Heme synthesis in Acinetobacter pittii ANC 3678
Subsystem of AGORA2 Acinetobacter pittii ANC 3678, a genome-scale metabolic model of Acinetobacter pittii ANC 3678, version 2.01. It holds 9 reactions and 8 genes.

reaction | equation | compartment | EC | gene rule | PMID
Ferrochelatase, Cytosol | Fe2+ + Protoporphyrin => 2 H+ + Protoheme | cytosol | - | F930_RS07220 | -
Heme O synthase | Farnesyl diphosphate + H2O + Protoheme => Heme O + Diphosphate | cytosol | 2.5.1.- | F930_RS13735 | -
glutamate-1-semialdehyde aminotransferase | L-Glutamate 1-semialdehyde <=> 5-Amino-4-oxopentanoate | cytosol | 5.4.3.8 | F930_RS12065 | -
Porphobilinogen Synthase | 2 5-Amino-4-oxopentanoate => 2 H2O + H+ + Porphobilinogen | cytosol | 4.2.1.24 | F930_RS20105 | -
Hydroxymethylbilane Synthase | H2O + 4 Porphobilinogen => Hydroxymethylbilane + 4 Ammonium | cytosol | 2.5.1.61, 4.3.1.8 | F930_RS06625 | -
Uroporphyrinogen-Iii Synthase | Hydroxymethylbilane => H2O + Uroporphyrinogen III | cytosol | 4.2.1.75 | F930_RS06630 | -
Uroporphyrinogen Decarboxylase (Uroporphyrinogen Iii) | 4 H+ + Uroporphyrinogen III => 4 CO2 + Coproporphyrinogen III | cytosol | 4.1.1.37 | F930_RS12410 | -
Coproporphyrinogen Oxidase (O2 Required) | Coproporphyrinogen III + 2 H+ + O2 => 2 CO2 + 2 H2O + Protoporphyrinogen IX | cytosol | 1.3.3.3 | F930_RS10400 | -
uroporphyrinogen decarboxylase (uroporphyrinogen I) | UroporphyrinogenI + 4 H+ => 4 CO2 + Coproporphyrinogen I | cytosol | 4.1.1.37 | F930_RS12410 | -

Genes: F930_RS10400, F930_RS07220, F930_RS12065, F930_RS13735, F930_RS06625, F930_RS20105, F930_RS06630, F930_RS12410